Pantothenate and CoA biosynthesis in Lacticaseibacillus rhamnosus
Subsystem of Lactobacillus rhamnosus strain Lrh47 (Tjmoutinho/Lactobacillus), a genome-scale metabolic model of Lacticaseibacillus rhamnosus. It holds 10 reactions and 6 genes.
The model file names no subsystems; reactions are grouped by the subsystem or pathway that their identifiers have in BiGG, VMH, KEGG or MetaCyc, so a group may be only a fragment of its pathway.

reaction | equation | compartment | EC | gene rule | PMID
rxn06023_c: CoA:apo-[acyl-carrier-protein] pantetheinephosphotransferase | CoA + apo-ACP ⇌ Adenosine 3-5-bisphosphate + ACP | cytosol | 2.7.8.-, 2.7.8.7 | 47715_._280_._peg_._2108 | -
rxn12510_c: ATP:pantothenate 4'-phosphotransferase | ATP + PAN ⇌ ADP + H+ + 4-phosphopantothenate | cytosol | 2.7.1.33 | 47715_._280_._peg_._2961 or 47715_._280_._peg_._2961 | -
rxn09177_c: (R)-4'-Phosphopantothenate:L-cysteine ligase | CTP + L-Cysteine + 4-phosphopantothenate → PPi + CMP + 2 H+ + (R)-4'-Phosphopantothenoyl-L-cysteine | cytosol | 6.3.2.5 | 47715_._280_._peg_._2024 | -
rxn03047_c: ATP:pantothenate 4'-phosphotransferase | ATP + N-Pantothenoylcysteine ⇌ ADP + H+ + (R)-4'-Phosphopantothenoyl-L-cysteine | cytosol | 2.7.1.33 | 47715_._280_._peg_._2961 | -
rxn02341_c: N-[(R)-4'-Phosphopantothenoyl]-L-cysteine carboxy-lyase | H+ + (R)-4'-Phosphopantothenoyl-L-cysteine → CO2 + Phosphopantetheine | cytosol | 4.1.1.36 | 47715_._280_._peg_._2024 and 47715_._280_._peg_._2024 | -
rxn02175_c: ATP:pantetheine-4'-phosphate adenylyltransferase | ATP + Phosphopantetheine ⇌ PPi + Dephospho-CoA | cytosol | 2.7.7.3 | 47715_._280_._peg_._92 | -
rxn00100_c: ATP:dephospho-CoA 3'-phosphotransferase | ATP + Dephospho-CoA → ADP + CoA + H+ | cytosol | 2.7.1.24 | 47715_._280_._peg_._1943 | -
rxn02128_c: ATP:pantothenate 4'-phosphotransferase | ATP + Pantetheine ⇌ ADP + H+ + Phosphopantetheine | cytosol | 2.7.1.33, 2.7.1.34 | 47715_._280_._peg_._2961 | -
rxn12512_c: (R)-4'-Phosphopantothenate:L-cysteine ligase | ATP + L-Cysteine + 4-phosphopantothenate → PPi + AMP + 2 H+ + (R)-4'-Phosphopantothenoyl-L-cysteine | cytosol | 6.3.2.5, 6.3.2.51 | 47715_._280_._peg_._2024 | -
rxn00912_c: 5,10-Methylenetetrahydrofolate:3-methyl-2-oxobutanoate hydroxymethyltransferase | H2O + 3-Methyl-2-oxobutanoate + 5-10-Methylenetetrahydrofolate ⇌ Tetrahydrofolate + 2-Dehydropantoate | cytosol | 2.1.2.11 | 47715_._280_._peg_._1891 | -